Starch and sucrose metabolism in Pseudomonas aeruginosa
Subsystem of Pseudomonas_aeruginosa_H27930_SEED_model (liaochen1988/Source_code_for_Pseudomonas_Metabolomics_Paper), a genome-scale metabolic model of Pseudomonas aeruginosa. It holds 7 reactions and 5 genes.
The model file names no subsystems; reactions are grouped by the subsystem or pathway that their identifiers have in BiGG, VMH, KEGG or MetaCyc, so a group may be only a fragment of its pathway.

1. Maltose alpha-D-glucosylmutase (rxn01134_c0), EC 5.4.99.16
   Maltose <=> TRHL  (cytosol_0)
   Genes: fig|287.6617.peg.3032

2. alpha,alpha-Trehalose glucohydrolase (rxn00007_c0), EC 3.2.1.28
   H2O + TRHL <=> 2 D-Glucose  (cytosol_0)
   Genes: fig|287.6617.peg.2733

3. Amylomaltase (maltotetraose) (rxn08127_c0), EC 2.4.1.25, 2.4.1.8, 3.2.1.20
   Maltose + Maltotetraose <=> D-Glucose + Maltopentaose  (cytosol_0)
   Genes: fig|287.6617.peg.3021

4. Amylomaltase (maltopentaose) (rxn08128_c0), EC 2.4.1.25, 2.4.1.8, 3.2.1.20
   Maltose + Maltopentaose <=> D-Glucose + Maltohexaose  (cytosol_0)
   Genes: fig|287.6617.peg.3021

5. Amylomaltase (maltotriose) (rxn08126_c0), EC 2.4.1.25, 2.4.1.8, 3.2.1.20
   Maltose + Amylotriose <=> D-Glucose + Maltotetraose  (cytosol_0)
   Genes: fig|287.6617.peg.3021

6. cellobiose glucohydrolase (rxn00020_c0), EC 3.2.1.21
   H2O + CELB => 2 beta-D-Glucose  (cytosol_0)
   Genes: fig|287.6617.peg.3557

7. GTP:alpha-D-glucose-1-phosphate guanylyltransferase (rxn00700_c0), EC 2.7.7.34
   GTP + Glucose-1-phosphate <=> PPi + GDP-glucose  (cytosol_0)
   Genes: fig|287.6617.peg.2075